Nitrobacter winogradskyi Nb-255 SEED model (ModelSEED/ProjectNotebooks): dTDP-rhamnose synthesis
Organism: Nitrobacter winogradskyi
4 reactions and 4 genes.

reaction | equation | compartment | EC | gene rule | PMID
rxn01675: dTTP:alpha-D-glucose-1-phosphate thymidylyltransferase | Glucose-1-phosphate + TTP ⇌ PPi + dTDPglucose | cytosol | 2.7.7.24 | peg.301 | -
rxn01997: dTDPglucose 4,6-hydro-lyase | dTDPglucose → H2O + dTDP-4-oxo-6-deoxy-D-glucose | cytosol | 4.2.1.46 | peg.266 | -
rxn02000: dTDP-4-dehydro-6-deoxy-D-glucose 3,5-epimerase | dTDP-4-oxo-6-deoxy-D-glucose ⇌ dTDP-4-oxo-L-rhamnose | cytosol | 5.1.3.13 | peg.267 | -
rxn02003: dTDP-6-deoxy-L-mannose:NADP+ 4-oxidoreductase | NADP + dTDP-rhamnose ⇌ NADPH + H+ + dTDP-4-oxo-L-rhamnose | cytosol | 1.1.1.133 | peg.268 | -